RNA polymerase - Paenibacillus sp. CAA11
KEGG pathway pacl03020
Organism: Paenibacillus sp. CAA11 (Prokaryotes > Bacteria > Bacilli > Paenibacillus)
The steps and any description are KEGG's general ones. This genome's genes are matched to them by orthology.
Only part of this genome's gene assignments is listed here.
Class: Genetic Information Processing > Transcription

## Genes
  rpoB (DCC85_19570): DNA-directed RNA polymerase subunit beta [K03043; EC 2.7.7.6]
  rpoC (DCC85_19565): DNA-directed RNA polymerase subunit beta' [K03046; EC 2.7.7.6]
  DCC85_00605: DNA-directed RNA polymerase subunit delta [K03048]
